Nucleotide salvage pathway in Klebsiella pneumoniae VAKPC309
Subsystem of AGORA2 Klebsiella pneumoniae VAKPC309, a genome-scale metabolic model of Klebsiella pneumoniae VAKPC309, version 2.01. It holds 4 reactions and 6 genes.
Reactions are grouped by the subsystem they have in other AGORA2 strains.

1. Adenine Phosphoribosyltransferase, EC 2.4.2.7, 2.4.2.8
   Adenine + 5-Phospho-alpha-D-ribose 1-diphosphate → AMP + Diphosphate  (cytoplasm)
   Genes: HK50_RS23605 or WP_002892145.1

2. Guanine Phosphoribosyltransferase, EC 2.4.2.22, 2.4.2.7, 2.4.2.8
   Guanine + 5-Phospho-alpha-D-ribose 1-diphosphate → GMP + Diphosphate  (cytoplasm)
   Genes: HK50_RS17635 or HK50_RS22615

3. Hypoxanthine Phosphoribosyltransferase (Hypoxanthine), EC 2.4.2.8
   Hypoxanthine + 5-Phospho-alpha-D-ribose 1-diphosphate → IMP + Diphosphate  (cytoplasm)
   Genes: HK50_RS17635

4. uracil phosphoribosyltransferase, EC 2.4.2.9
   5-Phospho-alpha-D-ribose 1-diphosphate + uracil → Diphosphate + UMP  (cytoplasm)
   Genes: (WP_002913827.1 or HK50_RS12075) and unknown gene